Glycolysis / Gluconeogenesis in Enterococcus faecium
Subsystem of 1352.8996 (emmamglass/PATHGENN), a genome-scale metabolic model of Enterococcus faecium. It holds 30 reactions and 59 genes.
The model file names no subsystems; reactions are grouped by the subsystem or pathway that their identifiers have in BiGG, VMH, KEGG or MetaCyc, so a group may be only a fragment of its pathway.
Gene identifiers with a prefix, such as efc:EFAU004_01279, appear to be sequence matches in KEGG and can belong to other species.

reaction | equation | compartment | EC | gene rule | PMID
rxn15363_c: Protein-N(pai)-phosphohistidine:sugar N(pai)-phosphotransferase | Protein N-pros-phosphohistidine + ALPHA-D-GLUCOSE <-> Protein histidine + 6-O-phosphonato-alpha-D-glucopyranose | cytosol | 2.7.1.69 | efc:EFAU004_01279 or efc:EFAU004_01836 | -
rxn06678_c: Protein-N(pai)-phosphohistidine:sugar N(pai)-phosphotransferase | Salicin + Protein N-pros-phosphohistidine <-> Salicin-6P + Protein histidine | cytosol | 2.7.1.69 | efc:EFAU004_01279 or efc:EFAU004_01836 | -
rxn03482_c: Salicin 6-phosphate glucohydrolase | Salicin-6P + H2O <-> Saligenin + beta-D-Glucose 6-phosphate | cytosol | 3.2.1.86 | efc:EFAU004_00371 or efau:EFAU085_02021 or efc:EFAU004_02287 or efu:HMPREF0351_12922 or efc:EFAU004_00325 or efc:EFAU004_00612 or efc:EFAU004_00368 or efc:EFAU004_01250 or efc:EFAU004_00602 or efau:EFAU085_02022 or efc:EFAU004_00574 or sof:NCTC11214_02786 | -
rxn03481_c: Arbutin 6-phosphate glucohydrolase | Arbutin-6P + H2O <-> Quinol + beta-D-Glucose 6-phosphate | cytosol | 3.2.1.86 | efc:EFAU004_00371 or efau:EFAU085_02021 or efc:EFAU004_02287 or efu:HMPREF0351_12922 or efc:EFAU004_00325 or efc:EFAU004_00612 or efc:EFAU004_00368 or efc:EFAU004_01250 or efc:EFAU004_00602 or efau:EFAU085_02022 or efc:EFAU004_00574 or sof:NCTC11214_02786 | -
rxn33404_c: Glucokinase | ATP + beta-D-Glucose <-> ADP + H+ + beta-D-Glucose 6-phosphate | cytosol | 2.7.1.1, 2.7.1.2 | rgu:A4W93_04245 or ptx:ABW99_20025 or myl:C3E77_01360 or ljo:LJ_0195 or masw:AM586_23275 or efc:EFAU004_01749 | -
rxn34220_c: Glucose-6-Phosphate Isomerase | D-glucose-6-phosphate <-> beta-D-Glucose 6-phosphate | cytosol | 5.1.3.15, 5.3.1.9 | efc:EFAU004_01783 or eri:EEI45_01100 | -
rxn33486_c: Glucose-6-Phosphate Isomerase | beta-D-Glucose 6-phosphate <-> D-fructose-6-phosphate | cytosol | 5.3.1.9 | efc:EFAU004_01783 or eri:EEI45_01100 | -
rxn06860_c: Protein-N(pai)-phosphohistidine:sugar N(pai)-phosphotransferase | Ursin + Protein N-pros-phosphohistidine <-> Arbutin-6P + Protein histidine | cytosol | 2.7.1.69 | efc:EFAU004_01279 or efc:EFAU004_01836 | -
rxn38359_c: ATP:alpha-D-glucose 6-phosphotransferase | ATP + ALPHA-D-GLUCOSE <-> ADP + H+ + 6-O-phosphonato-alpha-D-glucopyranose | cytosol | 2.7.1.1, 2.7.1.2 | rgu:A4W93_04245 or ptx:ABW99_20025 or myl:C3E77_01360 or ljo:LJ_0195 or masw:AM586_23275 or efc:EFAU004_01749 | -
rxn38399_c: RXN-6182 | 6-O-phosphonato-alpha-D-glucopyranose <-> 6-O-phosphonato-beta-D-fructofuranose | cytosol | 5.3.1.9 | efc:EFAU004_01783 or eri:EEI45_01100 | -
rxn38004_c: 6-phosphofructokinase | ATP + 6-O-phosphonato-beta-D-fructofuranose <-> 1,6-di-O-phosphonato-beta-D-fructofuranose + ADP + H+ | cytosol | 2.7.1.11 | efc:EFAU004_01292 | -
rxn38097_c: 1,6-Diphosphofructose aldolase | 1,6-di-O-phosphonato-beta-D-fructofuranose <-> Glycerone-phosphate + Glyceraldehyde3-phosphate | cytosol | 4.1.2.13 | efc:EFAU004_00695 or efc:EFAU004_00358 or efc:EFAU004_00701 | -
rxn33035_c: Triosephosphate Isomerase | Glyceraldehyde3-phosphate <-> Glycerone-phosphate | cytosol | 5.3.1.1 | efc:EFAU004_02074 | -
rxn38113_c: 3-phosphoglyceraldehyde dehydrogenase | NAD + Phosphate + Glyceraldehyde3-phosphate <-> 1,3-Bisphospho-D-glycerate + NADH + H+ | cytosol | 1.2.1.12, 1.2.1.59 | efc:EFAU004_02076 or efc:EFAU004_01020 | -
rxn38257_c: 3-PGK | ATP + 3-Phosphoglycerate <-> ADP + 1,3-Bisphospho-D-glycerate | cytosol | 2.7.2.3 | efc:EFAU004_02075 or dsd:GD606_04755 | -
rxn30665_c: D-fructose 1,6-diphosphatase | H2O + 1,6-di-O-phosphonato-beta-D-fructofuranose <-> Phosphate + 6-O-phosphonato-beta-D-fructofuranose | cytosol | 3.1.3.11 | efau:EFAU085_02129 | -
rxn31329_c: Enzyme N6-(Dihydrolipoyl)Lysine:Nad+ Oxidoreductase; Dihydrolipoyl Dehydrogenase | Dihydrolipoamide-E + NAD <-> Enzyme N6-(lipoyl)lysine + NADH + H+ | cytosol | 1.8.1.4 | efc:EFAU004_01091 or opr:Ocepr_1753 | -
rxn34185_c: Aldose 1-epimerase | D-Glucose <-> beta-D-Glucose | cytosol | 5.1.3.3 | efu:HMPREF0351_10491 or efau:EFAU085_00376 or synp:Syn7502_02178 or efc:EFAU004_00406 | -
rxn30338_c: Acetyl-Coa Synthetase | ATP + CoA + Acetate -> PPi + AMP + Acetyl-CoA + H+ | cytosol | 6.2.1.1 | llm:llmg_0627 or tsc:TSC_c07440 | -
rxn38077_c: DIHYDLIPACETRANS-RXN | Acetyl-CoA + Dihydrolipoamide <-> CoA + S-Acetyldihydrolipoamide | cytosol | 2.3.1.12 | efc:EFAU004_01092 | -
rxn34254_c: 2-(alpha-Hydroxyethyl)thiamine diphosphate:lipoamide | Lipoamide + 2-Hydroxyethyl-ThPP <-> TPP + S-Acetyldihydrolipoamide | cytosol | 1.2.4.1 | efc:EFAU004_01094 or efc:EFAU004_01093 | -
rxn31361_c: pyruvate dehydrogenase E1 component alpha subunit | Pyruvate + TPP + H+ -> 2-Hydroxyethyl-ThPP + CO2 | cytosol | 1.2.4.1, 2.2.1.6, 4.1.1.1 | efc:EFAU004_01094 or efc:EFAU004_01093 or efc:EFAU004_01802 | -
rxn35453_c: pyruvate synthase | CoA + Pyruvate + 2 Oxidizedferredoxin <-> CO2 + Acetyl-CoA + H+ + 2 Reducedferredoxin | cytosol | 1.2.7.-, 1.2.7.1 | efau:EFAU085_01697 | -
rxn35234_c: 2-Phospho-D-glycerate 2,3-phosphomutase | 3-Phosphoglycerate <-> 2-Phospho-D-glycerate | cytosol | 5.4.2.1, 5.4.2.11, 5.4.2.12 | efc:EFAU004_01564 or efc:EFAU004_00087 | -
rxn37953_c: 14-3-2-protein | 2-Phospho-D-glycerate <-> H2O + Phosphoenolpyruvate | cytosol | 4.2.1.11 | efc:EFAU004_02073 | -
rxn35242_c: ATP:pyruvate 2-O-phosphotransferase | ADP + Phosphoenolpyruvate + H+ <-> ATP + Pyruvate | cytosol | 2.7.1.40 | efc:EFAU004_01291 | -
rxn34240_c: (S)-Lactate:NAD+ oxidoreductase | L-Lactate + NAD <-> NADH + Pyruvate + H+ | cytosol | 1.1.1.27 | efc:EFAU004_00945 or efc:EFAU004_02608 | -
rxn35519_c: ATP:oxaloacetate carboxy-lyase (transphosphorylating) | ATP + Oxaloacetate <-> ADP + CO2 + Phosphoenolpyruvate | cytosol | 4.1.1.49 | efu:HMPREF0351_10504 | -
rxn38034_c: ALCOHOL-DEHYDROG-RXN | Ethanol + NAD <-> NADH + H+ + Acetaldehyde | cytosol | 1.1.1.1, 1.1.1.71 | reh:H16_B1699 or lros:LROSL1_0248 or efc:EFAU004_00239 or efc:EFAU004_00331 or bal:BACI_c34570 | -
rxn33867_c: Phosphoglucomutase | Glucose-1-phosphate <-> D-glucose-6-phosphate | cytosol | 5.4.2.2, 5.4.2.5 | stur:STURON_00823 or efau:EFAU085_02019 | -